One subsystem of EMBL GEMs Vibrio fischeri ES114, a genome-scale metabolic model of Vibrio fischeri ES114: 14 reactions and 18 genes.
The model file names no subsystems; reactions are grouped by the subsystem or pathway that their identifiers have in BiGG, VMH, KEGG or MetaCyc, so a group may be only a fragment of its pathway.

1. Homoserine O-succinyltransferase, EC 2.3.1.46
   L-Homoserine + Succinyl-CoA -> CoA + O-Succinyl-L-homoserine  (cytosol)
   Genes: YP_205446.1

2. O-succinylhomoserine lyase (L-cysteine), EC 2.5.1.48
   L-Cysteine + O-Succinyl-L-homoserine -> L-Cystathionine + H+ + Succinate  (cytosol)
   Genes: YP_205650.1 or YP_205891.1

3. Cystathionine b-lyase, EC 4.4.1.8
   L-Cystathionine + H2O -> L-Homocysteine + Ammonium + Pyruvate  (cytosol)
   Genes: YP_204569.1 or YP_204636.1 or YP_205101.1

4. Methionine synthase, EC 2.1.1.13
   5-Methyltetrahydrofolate + L-Homocysteine -> H+ + L-Methionine + 5,6,7,8-Tetrahydrofolate  (cytosol)
   Genes: YP_203720.1 or YP_205104.1

5. Methionine adenosyltransferase, EC 2.5.1.6
   ATP + H2O + L-Methionine -> S-Adenosyl-L-methionine + Phosphate + Diphosphate  (cytosol)
   Genes: YP_203822.1

6. Cytosine 5 methyltransferase, EC 2.1.1.37
   S-Adenosyl-L-methionine + Cytosine <-> S-Adenosyl-L-homocysteine + H+ + 5-Methylcytosine  (cytosol)

7. S-adenosylhomocysteine nucleosidase, EC 3.2.2.9
   S-Adenosyl-L-homocysteine + H2O -> Adenine + S-Ribosyl-L-homocysteine  (cytosol)
   Genes: YP_205036.1 or YP_205511.1

8. S-ribosylhomocysteine cleavage enzyme, EC 4.4.1.21
   S-Ribosyl-L-homocysteine -> 4,5-dihydroxy-2,3-pentanedione + L-Homocysteine  (cytosol)
   Genes: YP_203928.1

9. 4,5-dihydroxy-2,3-pentanedione cyclization (spontaneous)
   4,5-dihydroxy-2,3-pentanedione -> H2O + 4-hydroxy-5-methyl-3(2H)-furanone  (cytosol)
   Genes: none (spontaneous)

10. METS, EC 2.1.1.13
   5-Methyltetrahydrofolate + L-Homocysteine -> L-Methionine + 5,6,7,8-Tetrahydrofolate  (cytosol)
   Genes: YP_203720.1 or YP_205104.1

11. Methionine oxidation (spontaneous)
   Hydrogen peroxide + L-Methionine -> H2O + L-Methionine Sulfoxide  (cytosol)
   Genes: none (spontaneous)

12. L-methionine-S-oxide reductase, EC 1.8.4.14
   L-Methionine Sulfoxide + Reduced thioredoxin -> H2O + L-Methionine + Oxidized thioredoxin  (cytosol)
   Genes: YP_205963.1 or (YP_203440.1 and YP_203714.1) or (YP_203440.1 and YP_206948.1) or (YP_203714.1 and YP_204292.1) or (YP_204292.1 and YP_206948.1)

13. Methionine oxidation 2 (spontaneous)
   Hydrogen peroxide + L-Methionine -> H2O + L-methionine-R-sulfoxide  (cytosol)
   Genes: none (spontaneous)

14. L-methionine-R-sulfoxide reductase, EC 1.8.4.14
   L-methionine-R-sulfoxide + Reduced thioredoxin -> H2O + L-Methionine + Oxidized thioredoxin  (cytosol)
   Genes: YP_205963.1 or (YP_203440.1 and YP_204297.1) or (YP_204292.1 and YP_204297.1)

Subsystem: Methionine Metabolism